One subsystem of KBase model GCF_000344785.1, a genome-scale metabolic model of Corynebacterium callunae DSM 20147: 16 reactions and 20 genes.
The model file names no subsystems; reactions are grouped by the subsystem or pathway that their identifiers have in BiGG, VMH, KEGG or MetaCyc, so a group may be only a fragment of its pathway.

reaction | equation | compartment | EC | gene rule | PMID
dihydrolipoylprotein:NAD+ oxidoreductase | NAD + Dihydrolipolprotein <-> NADH + H+ + Lipoylprotein | cytosol | 1.8.1.4 | H924_RS01665 and H924_RS03230 | -
ATP:L-aspartate 4-phosphotransferase | ATP + L-Aspartate <-> ADP + 4-Phospho-L-aspartate | cytosol | 2.7.2.4 | H924_RS01155 | -
L-Aspartate-4-semialdehyde:NADP+ oxidoreductase (phosphorylating) | NADPH + H+ + 4-Phospho-L-aspartate -> NADP + Phosphate + L-Aspartate4-semialdehyde | cytosol | 1.2.1.11 | H924_RS01160 | -
L-Homoserine:NAD+ oxidoreductase | NAD + L-Homoserine <-> NADH + H+ + L-Aspartate4-semialdehyde | cytosol | 1.1.1.3 | H924_RS05580 | -
L-Homoserine:NADP+ oxidoreductase | NADP + L-Homoserine <-> NADPH + H+ + L-Aspartate4-semialdehyde | cytosol | 1.1.1.3 | H924_RS05580 | -
ATP:(R)-glycerate 3-phosphotransferase | ATP + Glycerate <-> ADP + H+ + 3-Phosphoglycerate | cytosol | 2.7.1.31 | H924_RS08860 | -
3-Phospho-D-glycerate:NAD+ 2-oxidoreductase | NAD + 3-Phosphoglycerate <-> NADH + H+ + 3-Phosphonooxypyruvate | cytosol | 1.1.1.95 | H924_RS05950 and H924_RS10015 | -
3-Phosphoserine:2-oxoglutarate aminotransferase | 2-Oxoglutarate + phosphoserine <-> L-Glutamate + 3-Phosphonooxypyruvate | cytosol | 2.6.1.52 | H924_RS04040 | -
5,10-Methylenetetrahydrofolate:glycine hydroxymethyltransferase | H2O + Glycine + 5-10-Methylenetetrahydrofolate <-> L-Serine + Tetrahydrofolate | cytosol | 2.1.2.1 | H924_RS04720 | -
L-serine ammonia-lyase | L-Serine -> NH3 + Pyruvate | cytosol | 4.2.1.13, 4.3.1.17, 4.3.1.19 | H924_RS07870 | -
L-serine hydro-lyase [adding 1-C-(indol-3-yl)glycerol 3-phosphate; L-tryptophan and glyceraldehyde-3-phosphate-forming] | L-Serine + Indoleglycerol phosphate -> H2O + L-Tryptophan + Glyceraldehyde3-phosphate | cytosol | 4.2.1.20 | H924_RS12860 and H924_RS12855 | -
glycine:oxygen oxidoreductase (deaminating) | H2O + O2 + Glycine -> NH3 + H2O2 + Glyoxalate | cytosol | 1.4.3.19, 1.4.3.2, 1.4.3.3 | H924_RS08730 | -
ATP:L-homoserine O-phosphotransferase | ATP + L-Homoserine <-> ADP + H+ + O-Phospho-L-homoserine | cytosol | 2.7.1.39 | H924_RS05585 | -
O-phospho-L-homoserine phosphate-lyase (adding water;L-threonine-forming) | H2O + O-Phospho-L-homoserine -> Phosphate + L-Threonine | cytosol | 4.2.3.1, 4.2.99.2 | H924_RS09445 | -
L-threonine ammonia-lyase (2-oxobutanoate-forming) | L-Threonine -> NH3 + 2-Oxobutyrate | cytosol | 4.3.1.19 | H924_RS09050 | -
O-phospho-L-serine phosphohydrolase | H2O + phosphoserine -> Phosphate + L-Serine | cytosol | 3.1.3.3 | H924_RS10695 and H924_RS01860 and H924_RS01325 | -

Subsystem: Glycine, serine and threonine metabolism